Glutathione metabolism in Lactobacillus gasseri SJ 9E US
Subsystem of AGORA2 Lactobacillus gasseri SJ 9E US, a genome-scale metabolic model of Lactobacillus gasseri SJ 9E US, version 2.01. It holds 4 reactions and 3 genes.
Reactions are grouped by the subsystem they have in other AGORA2 strains.

1. Alanyl Aminopeptidase (Cys-Gly) (AMPTASECG), EC 3.4.11.1, 3.4.11.2, 3.4.11.23, 3.4.13.-, 3.4.13.18
   L-cysteinylglycine + H2O => L-cysteine + Glycine  (cytoplasm)
   Genes: HMPREF0516_RS00630 or HMPREF0516_RS00850 or WP_003648100.1
   Rhea 28786; KEGG R00899; MetaNetX MNXR95828

2. Gamma-Glutamylcysteine Synthetase (GLUCYS), EC 6.3.2.2
   ATP + L-cysteine + L-glutamate => ADP + gamma-L-Glutamyl-L-cysteine + H+ + phosphate  (cytoplasm)
   Rhea 13288; KEGG R00894; MetaNetX MNXR100074

3. Glutathione Synthetase (GTHS), EC 6.3.2.3
   ATP + gamma-L-Glutamyl-L-cysteine + Glycine => ADP + Reduced glutathione + H+ + phosphate  (cytoplasm)
   Rhea 13560; KEGG R00497; MetaNetX MNXR100450

4. Gamma-glutamyltransferase (GGTA), EC 2.3.2.2
   L-cysteinylglycine + L-glutamate => Reduced glutathione + H2O  (cytoplasm)
   MetaNetX MNXR31648

Genes: HMPREF0516_RS00630, HMPREF0516_RS00850, WP_003648100.1